One subsystem of B_fragilis_NCTC9343 (cumbof/muODE), a genome-scale metabolic model of an organism or community that the file does not name: 4 reactions and 6 genes.

1. N-Sulfo-D-glucosamine sulfohydrolase, EC 3.10.1.1
   H2O + N-Sulfo-D-glucosamine -> Sulfate + GLUM  (cytosol)
   Genes: NC_003228_3_3017 or NC_003228_3_3018 or NC_003228_3_3025 or NC_003228_3_4197 or NC_003228_3_492

2. 3-D-Glucuronosyl-N2,6-disulfo-beta-D-glucosamine glucuronohydrolase, EC 3.2.1.56
   H2O + 3-D-Glucuronosyl-N2,6-disulfo-beta-D-glucosamine -> Glucuronate + N2,6-Disulfo-D-glucosamine  (cytosol)
   Genes: NC_003228_3_316

3. N-Sulfo-D-glucosamine sulfohydrolase, EC 3.10.1.1
   H2O + N-Sulfo-D-glucosamine -> Sulfate + beta-D-Glucosamine  (cytosol)
   Genes: NC_003228_3_3017 or NC_003228_3_3018 or NC_003228_3_3025 or NC_003228_3_4197 or NC_003228_3_492

4. 3-D-Glucuronosyl-N2,6-disulfo-beta-D-glucosamine glucuronohydrolase, EC 3.2.1.56
   H2O + 3-D-Glucuronosyl-N2,6-disulfo-beta-D-glucosamine -> N2,6-Disulfo-D-glucosamine + beta-D-Glucuronic acid  (cytosol)
   Genes: NC_003228_3_316

Subsystem: heparin degradation